One subsystem of KBase model GCF_001729485.1, a genome-scale metabolic model of Streptomyces lydicus: 3 reactions and 3 genes.
The model file names no subsystems; reactions are grouped by the subsystem or pathway that their identifiers have in BiGG, VMH, KEGG or MetaCyc, so a group may be only a fragment of its pathway.

1. UDP-N-acetylmuramate:L-alanine ligase (ADP-forming), EC 6.3.2.8
   ATP + L-Alanine + UDP-MurNAc → ADP + Phosphate + H+ + UDP-N-acetylmuramoyl-L-alanine  (cytosol)
   Genes: SL103_RS26015

2. UDP-N-acetylmuramoyl-L-alanine:D-glutamate ligase(ADP-forming), EC 6.3.2.9
   ATP + D-Glutamate + UDP-N-acetylmuramoyl-L-alanine → ADP + Phosphate + H+ + UDP-N-acetylmuramoyl-L-alanyl-D-glutamate  (cytosol)
   Genes: SL103_RS08845

3. glutamate racemase, EC 5.1.1.3
   L-Glutamate ⇌ D-Glutamate  (cytosol)
   Genes: SL103_RS12910

Subsystem: D-Glutamine and D-glutamate metabolism